bin_101 (hariszaf/microbetag): Membrane Lipid Metabolism
Organism: an organism or community that the file does not name
19 reactions and 10 genes.
The model file names no subsystems; reactions are grouped by the subsystem or pathway that their identifiers have in BiGG, VMH, KEGG or MetaCyc, so a group may be only a fragment of its pathway.

reaction | equation | compartment | EC | gene rule | PMID
ACACT1r: Acetyl-CoA C-acetyltransferase | 2 Acetyl-CoA <-> Acetoacetyl-CoA + Coenzyme A | cytosol | 2.3.1.9 | bin_101_peg_518 | -
ACACT3r: Acetyl-CoA C-acyltransferase (hexanoyl-CoA) (r) | Acetyl-CoA + Hexanoyl-CoA (n-C6:0CoA) <-> 3-Oxooctanoyl-CoA + Coenzyme A | cytosol | 2.3.1.9 | - | -
ACCOAC: Acetyl-CoA carboxylase | Acetyl-CoA + ATP + Bicarbonate -> ADP + H+ + Malonyl CoA + Phosphate | cytosol | 6.4.1.2 | bin_101_peg_408 or (bin_101_peg_407 and bin_101_peg_455) or (bin_101_peg_408 and bin_101_peg_455) or (bin_101_peg_407 and bin_101_peg_408 and bin_101_peg_455) or (bin_101_peg_407 and bin_101_peg_408 and bin_101_peg_455 and bin_101_peg_456) or (bin_101_peg_407 and bin_101_peg_408 and bin_101_peg_455 and bin_101_peg_549) | -
MCOATA: Malonyl-CoA-ACP transacylase | Acyl carrier protein + Malonyl CoA <-> Coenzyme A + Malonyl-[acyl-carrier protein] | cytosol | 2.3.1.-, 2.3.1.0, 2.3.1.39, 2.3.1.85, 2.3.1.86 | bin_101_peg_1349 | -
ACOAD6f: Acyl-CoA dehydrogenase (tetradecanoyl-CoA) | Flavin adenine dinucleotide oxidized + Tetradecanoyl-CoA (n-C14:0CoA) <-> Flavin adenine dinucleotide reduced + Trans-Tetradec-2-enoyl-CoA | cytosol | 1.3.3.6, 1.3.8.7, 1.3.8.8, 1.3.8.9, 1.3.99.-, 1.3.99.3 | - | -
CTECOAI6: 3-cis-2-trans-enoyl-CoA isomerase | Tetradecenoyl-CoA (n-C14:1CoA) <-> Trans-Tetradec-2-enoyl-CoA | cytosol | 5.3.3.8 | bin_101_peg_517 | -
ECOAH6: 3-hydroxyacyl-CoA dehydratase (3-hydroxytetradecanoyl-CoA) | (S)-3-Hydroxytetradecanoyl-CoA <-> H2O + Trans-Tetradec-2-enoyl-CoA | cytosol | 4.2.1.17, 4.2.1.74 | bin_101_peg_517 | -
CTECOAI7: 3-cis-2-trans-enoyl-CoA isomerase | Hexadecenoyl-CoA (n-C16:1CoA) <-> Trans-Hexadec-2-enoyl-CoA | cytosol | 5.3.3.8 | bin_101_peg_517 | -
ECOAH7: 3-hydroxyacyl-CoA dehydratase (3-hydroxyhexadecanoyl-CoA) | (S)-3-Hydroxyhexadecanoyl-CoA <-> H2O + Trans-Hexadec-2-enoyl-CoA | cytosol | 4.2.1.17, 4.2.1.74 | bin_101_peg_517 | -
CTECOAI8: 3-cis-2-trans-enoyl-CoA isomerase | Octadecenoyl-CoA (n-C18:1CoA) <-> Trans-Octadec-2-enoyl-CoA | cytosol | 5.3.3.8 | bin_101_peg_517 | -
ECOAH8: 3-hydroxyacyl-CoA dehydratase (3-hydroxyoctadecanoyl-CoA) | (S)-3-Hydroxyoctadecanoyl-CoA <-> H2O + Trans-Octadec-2-enoyl-CoA | cytosol | 4.2.1.134, 4.2.1.17 | bin_101_peg_517 | -
ECOAH1: 3-hydroxyacyl-CoA dehydratase (3-hydroxybutanoyl-CoA) | (S)-3-Hydroxybutanoyl-CoA <-> Crotonoyl-CoA + H2O | cytosol | 4.2.1.150, 4.2.1.17, 4.2.1.55 | bin_101_peg_517 | -
ACOAD1fr: Acyl-CoA dehydrogenase (butanoyl-CoA) | Crotonoyl-CoA + Flavin adenine dinucleotide reduced -> Butanoyl-CoA + Flavin adenine dinucleotide oxidized | cytosol | - | bin_101_peg_1282 or bin_101_peg_1811 | -
ACOAD1f: Acyl-CoA dehydrogenase (butanoyl-CoA) | Butanoyl-CoA + Flavin adenine dinucleotide oxidized -> Crotonoyl-CoA + Flavin adenine dinucleotide reduced | cytosol | 1.3.3.6, 1.3.8.1, 1.3.8.7, 1.3.99.-, 1.3.99.3 | - | -
ECOAH2: 3-hydroxyacyl-CoA dehydratase (3-hydroxyhexanoyl-CoA) | (S)-3-Hydroxyhexanoyl-CoA <-> H2O + Trans-Hex-2-enoyl-CoA | cytosol | 4.2.1.17, 4.2.1.74 | bin_101_peg_517 | -
ECOAH3: 3-hydroxyacyl-CoA dehydratase (3-hydroxyoctanoyl-CoA) | (S)-3-Hydroxyoctanoyl-CoA <-> H2O + Trans-Oct-2-enoyl-CoA | cytosol | 4.2.1.17, 4.2.1.74 | bin_101_peg_517 | -
ECOAH4: 3-hydroxyacyl-CoA dehydratase (3-hydroxydecanoyl-CoA) | (S)-3-Hydroxydecanoyl-CoA <-> Trans-Dec-2-enoyl-CoA + H2O | cytosol | 4.2.1.17, 4.2.1.74 | bin_101_peg_517 | -
ECOAH5: 3-hydroxyacyl-CoA dehydratase (3-hydroxydodecanoyl-CoA) | (S)-3-Hydroxydodecanoyl-CoA <-> Trans-Dodec-2-enoyl-CoA + H2O | cytosol | 4.2.1.17, 4.2.1.74 | bin_101_peg_517 | -
VECOAH: 3-hydroxyacyl-CoA dehydratase (3-hydroxypentanoyl-CoA) | 3-Hydroxypentoyl-CoA <-> H2O + Pent-2-enoyl-CoA | cytosol | - | bin_101_peg_517 | -